A KEGG organism pathway
Organism: Campylobacter jejuni subsp. jejuni 00-2538 (Prokaryotes > Bacteria > Campylobacterota > Campylobacter)
Projected from a reference pathway through KEGG orthologs, so not all of it need apply to this organism.

Reaction sequence 1:
(1) Phosphatidate => CDP-diacylglycerol. CTP + Phosphatidate <=> Diphosphate + CDP-diacylglycerol (R01799, EC 2.7.7.41). Catalysed by phosphatidate cytidylyltransferase: N565_01383.
(2) CDP-diacylglycerol => Phosphatidylserine. CDP-diacylglycerol + L-Serine <=> CMP + Phosphatidylserine (R01800, EC 2.7.8.8). Catalysed by CDP-diacylglycerol---serine O-phosphatidyltransferase: N565_01125.
(3) Phosphatidylserine => Phosphatidylethanolamine. Phosphatidylserine <=> Phosphatidylethanolamine + CO2 (R02055, EC 4.1.1.65). Catalysed by phosphatidylserine decarboxylase: N565_00866, N565_01126.

Further reactions:
1,2-Diacyl-sn-glycerol => Phosphatidate. ATP + 1,2-Diacyl-sn-glycerol <=> ADP + Phosphatidate (R02240, EC 2.7.1.107). Catalysed by diacylglycerol kinase (ATP): N565_00238.
Phosphatidylcholine => 1-Acyl-sn-glycero-3-phosphocholine. Phosphatidylcholine + H2O <=> 1-Acyl-sn-glycero-3-phosphocholine + Fatty acid (R01315, EC 3.1.1.4). Catalysed by phospholipase A1/A2: N565_01387.
Phosphatidylcholine => 2-Acyl-sn-glycero-3-phosphocholine. Phosphatidylcholine + H2O <=> 2-Acyl-sn-glycero-3-phosphocholine + Fatty acid (R01316, EC 3.1.1.32). Catalysed by phospholipase A1/A2: N565_01387.
sn-Glycerol 3-phosphate <=> Glycerone phosphate. sn-Glycerol 3-phosphate + NAD+ <=> Glycerone phosphate + NADH + H+ (R00842, EC 1.1.1.94). Catalysed by glycerol-3-phosphate dehydrogenase (NAD(P)+): N565_01202.
1-Acyl-sn-glycerol 3-phosphate => Phosphatidate. Phosphatidate + CoA <=> 1-Acyl-sn-glycerol 3-phosphate + Acyl-CoA (R02241, EC 2.3.1.51). Catalysed by 1-acyl-sn-glycerol-3-phosphate acyltransferase: N565_00551.
sn-Glycerol 3-phosphate <=> Glycerone phosphate. sn-Glycerol 3-phosphate + NADP+ <=> Glycerone phosphate + NADPH + H+ (R00844, EC 1.1.1.94). Catalysed by glycerol-3-phosphate dehydrogenase (NAD(P)+): N565_01202.
sn-Glycerol 3-phosphate => 1-Acyl-sn-glycerol 3-phosphate. Acyl phosphate + sn-Glycerol 3-phosphate <=> 1-Acyl-sn-glycerol 3-phosphate + Orthophosphate (R12241, EC 2.3.1.275). Catalysed by acyl phosphate:glycerol-3-phosphate acyltransferase: N565_00391.
Phosphatidylserine => 2-Acyl-sn-glycero-3-phosphoserine. Phosphatidylserine + H2O <=> 2-Acyl-sn-glycero-3-phosphoserine + Fatty acid (R04034, EC 3.1.1.32). Catalysed by phospholipase A1/A2: N565_01387.
Phosphatidylethanolamine => 1-Acyl-sn-glycero-3-phosphoethanolamine. Phosphatidylethanolamine + H2O <=> 1-Acyl-sn-glycero-3-phosphoethanolamine + Fatty acid (R02053, EC 3.1.1.4). Catalysed by phospholipase A1/A2: N565_01387.
Phosphatidylethanolamine => 2-Acyl-sn-glycero-3-phosphoethanolamine. Phosphatidylethanolamine + H2O <=> 2-Acyl-sn-glycero-3-phosphoethanolamine + Fatty acid (R02054, EC 3.1.1.32). Catalysed by phospholipase A1/A2: N565_01387.
2-Acyl-sn-glycero-3-phosphoethanolamine => Phosphatidylethanolamine. Acyl-[acyl-carrier protein] + 2-Acyl-sn-glycero-3-phosphoethanolamine <=> Acyl-carrier protein + Phosphatidylethanolamine (R04864, EC 2.3.1.40). Catalysed by acyl-[acyl-carrier-protein]-phospholipid O-acyltransferase / long-chain-fatty-acid--[acyl-carrier-protein] ligase: N565_00949.
CDP-diacylglycerol => Phosphatidylglycerophosphate. CDP-diacylglycerol + sn-Glycerol 3-phosphate <=> CMP + Phosphatidylglycerophosphate (R01801, EC 2.7.8.5). Catalysed by CDP-diacylglycerol---glycerol-3-phosphate 3-phosphatidyltransferase: N565_01078.
Phosphatidylglycerophosphate => Phosphatidylglycerol. Phosphatidylglycerophosphate + H2O <=> Phosphatidylglycerol + Orthophosphate (R02029, EC 3.1.3.27). Catalysed by phosphatidylglycerophosphatase A: N565_01632.

This pathway is Glycerophospholipid metabolism - Campylobacter jejuni subsp. jejuni 00-2538.
KEGG pathway cjeu00564
Class: Metabolism > Lipid metabolism

Modules complete in this genome:
Phosphatidylethanolamine (PE) biosynthesis, PA => PS => PE (M00093)
